Organism: Saccharomyces cerevisiae
Category: Metabolite Pathway / Metabolic

Description
The biosynthesis of cardiolipin (CL) begins in the endoplasmic reticulum. Glycerone phosphate interacts with an NADPH resulting in the release of NADP and glycerol 3-phosphate. Glycerol 3-phosphate reacts with glycerol-3-phosphate O-acyltransferase resulting in the release of 1-acyl-sn-glycerol 3-phosphate (lysophosphatidic acid or LysoPA). The resulting compound reacts with an acyl-CoA via lysophosphatidate acyltransferase, resulting in the release of a phosphatidic acid (PA or 1,2-diacyl-sn-glycerol 3-phosphate). Phosphatidic acid is transported to the mitochondrial outer membrane. Once in, it gets transported into the mitochondrial inner membrane. The phosphatidic acid reacts with cytidine triphosphate through a phosphatidate cytidyltransferase resulting in the release of a CDP-diacylglycerol (CDP-DG). The resulting compound reacts with a glycerol 3-phosphate through a CDP-diacylglycerol-glycerol-3-phosphate 3-phosphatidyltransferase resulting in the release of cytidine monophosphate and phosphatidylglycerophosphate (PGP). PGP reacts with phosphatidylglycerophosphatase GEP4 resulting in the release of phosphatidylglycerol (PG). PG reacts with a CDP-DG through a cardiolipin synthase resulting in the release of CL and cytidine monophosphate. Cardiolipin remodelling begins with the removal of an acyl chain to form 1-monolysocardiolipin (1-MLCL) via the lipase Cld1p. This is followed by the enzyme Taz1p transferring an acyl chain from a phospholipid (e.g. phosphatidylcholine) to reform cardiolipin.

Reactions
1. Hydrogen Ion + Glycerone phosphate + NADPH => NADP + Glycerol 3-phosphate
2. (2E)-Hexadecenoyl-CoA + Glycerol 3-phosphate => Coenzyme A + 1-palmitoylglycerol 3-phosphate; enzyme: Glycerol-3-phosphate O-acyltransferase (GPT2, SCT1)
3. Palmityl-CoA + 1-palmitoylglycerol 3-phosphate => Coenzyme A + PA(10:0/14:1(11Z)); enzyme: oleoyl-CoA: lysophosphatidate acyltransferase (LOA1, ALE1, TGL4, SLC1, TGL5)
4. Transport: PA(10:0/14:1(11Z)) [Endoplasmic Reticulum] => PA(10:0/14:1(11Z)) [Mitochondrial Outer Membrane]; transporter: ERMES COMPLEX (MMM1, MDM12, MDM10, MDM34)
5. Transport: PA(10:0/14:1(11Z)) [Mitochondrial Outer Membrane] => PA(10:0/14:1(11Z)) [Inner Membrane]; transporter: Ups1/Mdm35p heterodimer (UPS1, MDM35)
6. Cytidine triphosphate + Hydrogen Ion + PA(10:0/14:1(11Z)) => CDP-DG(10:0/14:1(11Z)) + Pyrophosphate; enzyme: Phosphatidate cytidylyltransferase (CDS1, TAM41); EC 2.7.7.41
7. CDP-DG(10:0/14:1(11Z)) + Glycerol 3-phosphate => Cytidine monophosphate + PGP(16:0/16:0) + Hydrogen Ion; enzyme: CDP-diacylglycerol--glycerol-3-phosphate 3-phosphatidyltransferase (PGS1); EC 2.7.8.5
8. Water + PGP(16:0/16:0) => PG(16:0/16:0) + Phosphate; enzyme: Phosphatidylglycerophosphatase GEP4, mitochondrial (GEP4); EC 3.1.3.27
9. PG(16:0/16:0) + CDP-DG(18:1(11Z)/26:0) => Cytidine monophosphate + CL(10:0/14:1(11Z)/18:1(11Z)/26:0) + Hydrogen Ion; enzyme: Cardiolipin synthase (CMP-forming) (CRD1); EC 2.7.8.41
10. CL(10:0/14:1(11Z)/18:1(11Z)/26:0) => CL(10:0/14:1(11Z)/18:1(11Z)/26:0) (the change is not specified)
11. CL(10:0/14:1(11Z)/18:1(11Z)/26:0) => 1-MLCL(0:0/16:0/16:0/16:0); enzyme: lipase Cldp1 (CENPK1137D_3078)
12. 1-MLCL(0:0/16:0/16:0/16:0) => 2-MLCL(16:0/16:0/16:0/0:0)
13. 2-MLCL(16:0/16:0/16:0/0:0) => 2-MLCL(16:0/16:0/16:0/0:0) (the change is not specified)
14. 2-MLCL(16:0/16:0/16:0/0:0) => CL(10:0/14:1(11Z)/18:1(11Z)/26:0); enzyme: transacylase Taz1p (CENPK1137D_1833)

Proteins
Glycerol-3-phosphate O-acyltransferase 2 (GPT2, P36148); Glycerol-3-phosphate O-acyltransferase 1 (SCT1, P32784); acyl-CoA:lyso-phospholipid acyltransferase (ALE1, Q08548); Probable 1-acyl-sn-glycerol-3-phosphate acyltransferase (SLC1, P33333); Lipase 4 (TGL4, P36165); Lysophosphatidic acid:oleoyl-CoA acyltransferase 1 (LOA1, Q06508); Lipase 5 (TGL5, Q12043); CDP-diacylglycerol--glycerol-3-phosphate 3-phosphatidyltransferase (PGS1, P25578); Phosphatidate cytidylyltransferase, mitochondrial (TAM41, P53230); Phosphatidylglycerophosphatase GEP4, mitochondrial (GEP4, P38812); Protein UPS1, mitochondrial (UPS1, Q05776); Mitochondrial distribution and morphology protein 34 (MDM34, P53083); Phosphatidate cytidylyltransferase (CDS1, P38221); Mitochondrial distribution and morphology protein 35 (MDM35, O60200); Maintenance of mitochondrial morphology protein 1 (MMM1, P41800); Mitochondrial distribution and morphology protein 10 (MDM10, P18409); Mitochondrial distribution and morphology protein 12 (MDM12, Q92328); Cardiolipin synthase (CMP-forming) (CRD1, Q07560); lipase Cldp1 (CENPK1137D_3078, N1P9W4); transacylase Taz1p (CENPK1137D_1833, N1NWI7)

Metabolites
(2E)-Hexadecenoyl-CoA; 1-MLCL(0:0/16:0/16:0/16:0); 1-palmitoylglycerol 3-phosphate; 2-MLCL(16:0/16:0/16:0/0:0); CDP-DG(10:0/14:1(11Z)); CDP-DG(18:1(11Z)/26:0); CL(10:0/14:1(11Z)/18:1(11Z)/26:0); Coenzyme A; Cytidine monophosphate; Cytidine triphosphate; Glycerol 3-phosphate; Glycerone phosphate; Hydrogen Ion; NADP; NADPH; PA(10:0/14:1(11Z)); PG(16:0/16:0); PGP(16:0/16:0); Palmityl-CoA; Phosphate; Pyrophosphate; Water

References
PMID 8196651, PMID 7961476, PMID 15210723, PMID 7476212, PMID 8789261, PMID 9169874, PMID 11544256, PMID 8196765, PMID 24374639, PMID 7608137, PMID 1332308, PMID 8972579, PMID 8203164

Pathway: Cardiolipin Biosynthesis CL(10:0/14:1(11Z)/18:1(11Z)/26:0) (SMP0003604, PW004402)